Thiamine metabolism in Rickettsia rickettsii str. 'Sheila Smith'
Subsystem of 392021.5 (emmamglass/PATHGENN), a genome-scale metabolic model of Rickettsia rickettsii str. 'Sheila Smith'. It holds 3 reactions and 2 genes.
The model file names no subsystems; reactions are grouped by the subsystem or pathway that their identifiers have in BiGG, VMH, KEGG or MetaCyc, so a group may be only a fragment of its pathway.
Identifiers like psuu:Psuf_007680 are KEGG genes, often of other species, which seem to stand in for this genome's matching genes.

1. Rxnqt-4191.D, EC 3.1.3.-, 3.1.3.100, 3.1.3.2
   Thiamine phosphate + H2O => Thiamin + Phosphate + H+  (cytosol)
   Genes: psuu:Psuf_007680

2. Thiamin Diphosphate Phosphohydrolase, EC 3.6.1.15
   H2O + TPP <=> Phosphate + H+ + Thiamine phosphate  (cytosol)
   Genes: psuu:Psuf_007680

3. ATP:thiamin-phosphate phosphotransferase, EC 2.7.4.16
   ATP + Thiamine phosphate => ADP + TPP  (cytosol)
   Genes: dvn:HQ394_00345